One subsystem of Path2Models BMID000000142432, a genome-scale metabolic model of Mycobacterium intracellulare (strain ATCC 13950 / DSM 43223 / JCM 6384 / NCTC 13025 / 3600): 9 reactions and 14 genes.
The model assigns no subsystems; reactions are grouped by the KEGG pathway of their KEGG reaction, so a group may be only a fragment of its pathway. Arrows are two-way because the pipeline did not curate directions.

- H(+) + 3-Hydroxy-5,9,17-trioxo-4,5:9,10-disecoandrosta-1(10),2-dien-4-oate ⇌ 3,4-dihydroxy-9,10-secoandrosta-1,3,5(10)-triene-9,17-dione + dioxygen in the intracellular. 3,4-Dihydroxy-9,10-secoandrosta-1,3,5(10)-triene-9,17-dione:oxygen 4,5-oxidoreductase (decyclizing) (EC 1.13.11.25), encoded by hsaC [OCU_05060].
- H(+) + H2O + 3,4-dihydroxy-9,10-secoandrosta-1,3,5(10)-triene-9,17-dione + flavin mononucleotide ⇌ FMNH2 + dioxygen + 3-hydroxy-9,10-secoandrosta-1,3,5(10)-triene-9,17-dione in the intracellular. 3-hydroxy-9,10-secoandrosta-1,3,5(10)-triene-9,17-dione,FMNH2:oxygen oxidoreductase (EC 1.14.14.12), encoded by hsaA [OCU_05040] or hsaB [OCU_05070].
- cholesterol + dioxygen ⇌ hydrogen peroxide + cholest-4-en-3-one in the intracellular. Cholesterol:oxygen oxidoreductase (EC 1.1.3.6), encoded by OCU_RS45455 [OCU_42130].
- H2O + 3-oxocholest-4-en-26-ol + NAD(+) ⇌ H(+) + NADH(2-) + dioxygen + cholest-4-en-3-one in the intracellular. cholest-4-en-3-one,NADH:oxygen oxidoreductase (26-hydroxylating) (EC 1.14.13.141), encoded by OCU_RS27600 [OCU_05300] or OCU_RS37790 [OCU_26300] or OCU_RS27725 [OCU_05550].
- H(+) + NADH(2-) + cholest-4-en-3-one ⇌ cholesterol + NAD(+) in the intracellular. cholesterol:NAD+ 3-oxidoreductase (EC 1.1.1.145, 5.3.3.1), encoded by OCU_RS30570 [OCU_11320].
- H2O + 9alpha-hydroxyandrosta-1,4-diene-3,17-dione + NAD(+) ⇌ H(+) + NADH(2-) + androsta-1,4-diene-3,17-dione + dioxygen in the intracellular. androsta-1,4-diene-3,17-dione,NADH:oxygen oxidoreductase (9alpha-hydroxylating) (EC 1.14.13.142), encoded by OCU_RS27465 [OCU_05020] or OCU_RS27685 [OCU_05470] or OCU_RS38895 [OCU_28620].
- androstenedione + an oxidized electron acceptor ⇌ AH2 + androsta-1,4-diene-3,17-dione in the intracellular. androstenedione:acceptor Delta1-oxidoreductase (EC 1.3.99.4), encoded by kstD [OCU_05380].
- 5alpha-androstane-3,17-dione + an oxidized electron acceptor ⇌ androstenedione + AH2 in the intracellular. 3-Oxo-5alpha-steroid:(acceptor) delta4-oxidoreductase (EC 1.3.99.5), encoded by OCU_RS38810 [OCU_28450].
- H2O + 3-Hydroxy-5,9,17-trioxo-4,5:9,10-disecoandrosta-1(10),2-dien-4-oate ⇌ H(+) + 2-Hydroxy-cis-hex-2,4-dienoate + 9,17-dioxo-1,2,3,4,10,19-hexanorandrostan-5-oate in the intracellular. 4,5:9,10-diseco-3-hydroxy-5,9,17-trioxoandrosta-1(10),2-diene-4-oate hydrolase ( (2Z,4Z)-2-hydroxyhexa-2,4-dienoate-forming) (EC 3.7.1.17), encoded by hsaD [OCU_05050].

Subsystem: Steroid degradation